One subsystem of AGORA2 Salmonella enterica subsp enterica serovar Enteritidis str 33944, a genome-scale metabolic model of Salmonella enterica subsp enterica serovar Enteritidis str 33944, version 2.01: 21 reactions and 19 genes.

- S-Adenosyl-L-methionine + zymosterol <=> S-Adenosyl-L-homocysteine + Fecosterol + proton in the cytosol. S-Adenosyl-L-methionine:zymosterol C-methyltransferase, encoded by SEEE3944_RS35775 or WP_000816247.1.
- S-Adenosyl-L-methionine + Cycloartenol <=> 24-Methylenecycloartanol + S-Adenosyl-L-homocysteine + proton in the cytosol. S-Adenosyl-L-methionine: Cycloartenol Methyltransferase, encoded by SEEE3944_RS35775 or WP_000816247.1.
- Protein N6,N6-dimethyl-L-lysine + S-Adenosyl-L-methionine <=> Protein N6,N6,N6-trimethyl-L-lysine + S-Adenosyl-L-homocysteine in the cytosol. S-Adenosyl-L-methionine:cytochrome-c-L-lysine N6-methyltransferase, encoded by SEEE3944_RS30625.
- S-Adenosyl-L-methionine + Calmodulin L-lysine <=> S-Adenosyl-L-homocysteine + Calmodulin N6-methyl-L-lysine + proton in the cytosol. S-Adenosyl-L-methionine:calmodulin-L-lysine N6-methyltransferase, encoded by SEEE3944_RS30625.
- 16-Methoxy-2,3-dihydro-3-hydroxytabersonine + S-Adenosyl-L-methionine <=> S-Adenosyl-L-homocysteine + Deacetoxyvindoline + proton in the cytosol. S-adenosyl-L-methionine:16-methoxy-2,3-dihydro-3-hydroxytabersonine N-methyltransferase, encoded by WP_000805487.1 or SEEE3944_RS25160.
- S-Adenosyl-L-methionine + Apigenin <=> Acacetin + S-Adenosyl-L-homocysteine + proton in the cytosol. S-Adenosyl-L-methionine:5,7,4-trihydroxyflavone 4-O-methyltransferase, encoded by WP_000098879.1 or SEEE3944_RS42265.
- Caffeoyl-CoA + Pelargonidin 3,5-di-beta-D-glucoside <=> Coenzyme A + proton + Pelargonidin 3-glucoside 5-caffeoylglucoside in the cytosol. hydroxycinnamoyl-CoA:anthocyanidin 3,5-diglucoside 5-O-glucoside-6-O-hydroxycinnamoyltransferase, encoded by SEEE3944_RS26580.
- Caffeoyl-CoA + Delphinidin 3,5-diglucoside <=> Coenzyme A + Delphinidin 3-glucoside 5-caffoyl-glucoside + proton in the cytosol. hydroxycinnamoyl-CoA:anthocyanidin 3,5-diglucoside 5-O-glucoside-6-O-hydroxycinnamoyltransferase, encoded by SEEE3944_RS26580.
- 4-coumaroyl-CoA(4-) + Pelargonidin 3,5-di-beta-D-glucoside <=> Pelargonidin 3-O-beta-D-glucoside 5-O-(6-coumaroyl-beta-D-glucoside) + Coenzyme A in the cytosol. hydroxycinnamoyl-CoA:anthocyanidin 3,5-diglucoside 5-O-glucoside-6-O-hydroxycinnamoyltransferase, encoded by SEEE3944_RS26580.
- 4-coumaroyl-CoA(4-) + Delphinidin 3,5-diglucoside <=> Delphinidin 3-O-beta-D-glucoside 5-O-(6-coumaroyl-beta-D-glucoside) + Coenzyme A in the cytosol. hydroxycinnamoyl-CoA:anthocyanidin 3,5-diglucoside 5-O-glucoside-6-O-hydroxycinnamoyltransferase, encoded by SEEE3944_RS26580.
- Caffeoyl-CoA + Cyanin <=> Cyanidin 3-glucoside 5-caffeoylglucoside + Coenzyme A + proton in the cytosol. hydroxycinnamoyl-CoA:anthocyanidin 3,5-diglucoside 5-O-glucoside-6-O-hydroxycinnamoyltransferase, encoded by SEEE3944_RS26580.
- 4-coumaroyl-CoA(4-) + Cyanin <=> Cyanidin 3-O-beta-D-glucoside 5-O-(6-coumaroyl-beta-D-glucoside) + Coenzyme A in the cytosol. hydroxycinnamoyl-CoA:anthocyanidin 3,5-diglucoside 5-O-glucoside-6-O-hydroxycinnamoyltransferase, encoded by SEEE3944_RS26580.
- 4-Methylumbelliferyl acetate + Water <=> Acetate + proton + Hymecromone in the cytosol. 4-Methylumbelliferyl-acetate acylhydrolase, encoded by SEEE3944_RS41220 or WP_000801777.1.
- anthranilate + Malonyl-CoA <=> Coenzyme A + N-Malonylanthranilate in the cytosol. Malonyl-CoA:anthranilate N-malonyltransferase, encoded by WP_001186670.1 or SEEE3944_RS25320.
- Nicotinamide adenine dinucleotide + (R)-Mandelate <=> Benzoylformate + proton + Nicotinamide adenine dinucleotide - reduced in the cytosol. (R)-mandelate:NAD+ 2-oxidoreductase, encoded by WP_000799940.1 or SEEE3944_RS45015 or WP_001289141.1.
- Water + proton + O2 + RCH2NH2 => Aldehyde + Hydrogen peroxide + Ammonium in the cytosol. RCH2NH2:oxygen oxidoreductase(deaminating)(flavin-containing), encoded by WP_001094307.1.
- O2 + Quercetin <=> 2-Protocatechoylphloroglucinolcarboxylate + carbon monoxide in the cytosol. quercetin:oxygen 2,3-oxidoreductase (decyclizing), encoded by WP_000639789.1.
- Water + Nicotinamide adenine dinucleotide + (R)-(+)-Citronellal <=> Citronellate + 2 proton + Nicotinamide adenine dinucleotide - reduced in the cytosol. (R)-(+)-Citronellal:NAD+ Oxidoreductase, encoded by WP_000799940.1 or SEEE3944_RS45015 or WP_001289141.1.
- Water + Nicotinamide adenine dinucleotide + (S)-3,7-Dimethyloct-6-enal <=> Citronellate + 2 proton + Nicotinamide adenine dinucleotide - reduced in the cytosol. (S)-(-)-Citronellal:NAD+ Oxidoreductase, encoded by WP_000799940.1 or SEEE3944_RS45015 or WP_001289141.1.
- Violaxanthin <=> Neoxanthin in the cytosol. violaxanthin-neoxanthin isomerase (epoxide-opening), encoded by SEEE3944_RS33310 or SEEE3944_RS28325.
- 9-cis-Neoxanthin <=> 9-cis-Violaxanthin in the cytosol. violaxanthin-neoxanthin isomerase (epoxide-opening), encoded by SEEE3944_RS33310 or SEEE3944_RS28325.

Subsystem: Flavonoid, isoflavonoid, and polyphenol metabolism